# Secondary Metabolites: Methylerythritol Phosphate and Polyisoprenoid Biosynthesis (SMP0443490)

Organism: Escherichia coli O157:H7
Category: Metabolite Pathway / Metabolic
Propagated by homology from SMP0000974

## Summary
The biosynthesis of isoprenoids starts with a D-glyceraldehyde 3-phosphate interacting with a hydrogen ion through a 1-deoxyxylulose-5-phosphate synthase resulting in a carbon dioxide and 1-Deoxy-D-xylulose. The latter compound then interacts with a hydrogen ion through a NADPH driven 1-deoxy-D-xylulose 5-phosphate reductoisomerase resulting in a NADP and a 2-C-methyl-D-erythritol 4-phosphate. The latter compound then interacts with a cytidine triphosphate and a hydrogen ion through a 4-diphosphocytidyl-2C-methyl-D-erythritol synthase resulting in a pyrophosphate and a 4-(cytidine 5'-diphospho)-2-C-methyl-D-erythritol. The latter compound is then phosphorylated through an ATP driven 4-diphosphocytidyl-2-C-methylerythritol kinase resulting in a release of an ADP, a hydrogen ion and a 2-phospho-4-(cytidine 5'-diphospho)-2-C-methyl-D-erythritol. The latter compound then interacts with a 2C-methyl-D-erythritol 2,4-cyclodiphosphate synthase resulting in the release of a 2-C-methyl-D-erythritol-2,4-cyclodiphosphate resulting in the release of a cytidine monophosphate and 2-C-methyl-D-erythritol-2,4-cyclodiphosphate. The latter compound then interacts with a reduced flavodoxin through a 1-hydroxy-2-methyl-2-(E)-butenyl 4-diphosphate synthase resulting in the release of a water molecule, a hydrogen ion, an oxidized flavodoxin and a 1-hydroxy-2-methyl-2-(E)-butenyl 4-diphosphate. The compound 1-hydroxy-2-methyl-2-(E)-butenyl 4-diphosphate can interact with an NADPH,a hydrogen ion through a 1-hydroxy-2-methyl-2-(E)-butenyl 4-diphosphate reductase resulting in a NADP, a water molecule and either a Dimethylallylpyrophosphate or a Isopentenyl pyrophosphate. These two last compounds can be are isomers that can be produced through a isopentenyl diphosphate isomerase. Dimethylallylpyrophosphate interacts with the isopentenyl pyrophosphate through a geranyl diphosphate synthase / farnesyl diphosphate synthase resulting in a pyrophosphate and a geranyl--PP. The latter compound interacts with a Isopentenyl pyrophosphate through a geranyl diphosphate synthase / farnesyl diphosphate synthase resulting in the release of a pyrophosphate and a farnesyl pyrophosphate. The latter compound interacts with isopentenyl pyrophosphate either through a undecaprenyl diphosphate synthase resulting in a release of a pyrophosphate and a di-trans,octa-cis-undecaprenyl diphosphate or through a octaprenyl diphosphate synthase resulting in a pyrophosphate and an octaprenyl diphosphate